KBase model GCF_000313175.2: Riboflavin metabolism
Organism: Leptospira santarosai serovar Shermani str. LT 821
9 reactions and 6 genes.
The model file names no subsystems; reactions are grouped by the subsystem or pathway that their identifiers have in BiGG, VMH, KEGG or MetaCyc, so a group may be only a fragment of its pathway.

1. D-ribulose 5-phosphate formate-lyase (L-3,4-dihydroxybutan-2-one 4-phosphate-forming), EC 4.1.99.12
   D-Ribulose5-phosphate -> Formate + H+ + 3-4-dihydroxy-2-butanone4-phosphate  (cytosol)
   Genes: LSS_RS11855
   KEGG R07281

2. 5-amino-6-(D-ribitylamino)uracil butanedionetransferase, EC 2.5.1.78
   4--1-D-Ribitylamino-5-aminouracil + 3-4-dihydroxy-2-butanone4-phosphate <-> 2 H2O + Phosphate + H+ + 6-7-Dimethyl-8--1-D-ribityllumazine  (cytosol)
   Genes: ribH [LSS_RS02695]
   KEGG R04457

3. 6,7-Dimethyl-8-(1-D-ribityl)lumazine:6,7-dimethyl-8-(1-D-ribityl)lumazine 2,3-butanediyltransferase, EC 2.5.1.9
   H+ + 2 6-7-Dimethyl-8--1-D-ribityllumazine -> Riboflavin + 4--1-D-Ribitylamino-5-aminouracil  (cytosol)
   Genes: LSS_RS11860
   KEGG R00066

4. ATP:riboflavin 5'-phosphotransferase, EC 2.7.1.26
   ATP + Riboflavin <-> ADP + FMN + H+  (cytosol)
   Genes: LSS_RS13260
   KEGG R00549

5. ATP:FMN adenylyltransferase, EC 2.7.7.2
   ATP + FMN -> PPi + FAD  (cytosol)
   Genes: LSS_RS13260
   KEGG R00161

6. GTP 7,8-8,9-dihydrolase (diphosphate-forming), EC 3.5.4.25
   3 H2O + GTP -> PPi + Formate + 3 H+ + 2,5-Diamino-6-(5'-phosphoribosylamino)-4-pyrimidineone  (cytosol)
   Genes: LSS_RS11855
   KEGG R00425

7. 2,5-Diamino-6-hydroxy-4-(5-phosphoribosylamino)-pyrimidine 2-aminohydrolase, EC 3.5.4.26
   H2O + H+ + 2,5-Diamino-6-(5'-phosphoribosylamino)-4-pyrimidineone -> NH3 + 5-Amino-6--5-phosphoribosylaminouracil  (cytosol)
   Genes: LSS_RS16190 and LSS_RS11865
   KEGG R03459

8. 5-amino-6-(5-phosphoribitylamino)uracil:NADP+ 1'-oxidoreductase, EC 1.1.1.193
   NADP + 5-Amino-6--5-phosphoribitylaminouracil <-> NADPH + H+ + 5-Amino-6--5-phosphoribosylaminouracil  (cytosol)
   Genes: LSS_RS16190 and LSS_RS11865
   KEGG R03458

9. pyrimidine phosphatase, EC 3.1.3.-, 3.1.3.104
   H2O + 5-Amino-6--5-phosphoribitylaminouracil -> Phosphate + 4--1-D-Ribitylamino-5-aminouracil  (cytosol)
   KEGG R07280